AGORA2 Bacillus thuringiensis BMB171: Alanine and aspartate metabolism
Organism: Bacillus thuringiensis BMB171
11 reactions and 25 genes.

- L-alanine + H2O + NAD+ -> H+ + NADH + Ammonium + Pyruvate in the cytosol. L-alanine dehydrogenase (EC 1.4.1.1), encoded by 714359.3.544.peg or 714359.3.4563.peg.
- L-alanine <-> D-alanine in the cytosol. Alanine Racemase (EC 5.1.1.1), encoded by 714359.3.242.peg or 714359.3.1967.peg.
- 2 D-alanine + ATP -> ADP + D-Alanyl-D-alanine + H+ + phosphate in the cytosol. D-alanine--D-alanine ligase (EC 6.3.2.4), no gene assigned.
- D-alanine + FAD + H2O -> FADH2 + Ammonium + Pyruvate in the cytosol. D-Amino acid dehydrogenase (EC 1.4.99.1), encoded by BMB171_RS13405.
- N(omega)-(L-Arginino)succinate <-> L-arginine + Fumarate in the cytosol. Argininosuccinate Lyase (EC 4.3.2.1), encoded by 714359.3.289_25.peg or 714359.3.3468_26.peg or 714359.3.4569_26.peg.
- L-aspartate + ATP + L-citrulline -> AMP + N(omega)-(L-Arginino)succinate + H+ + Diphosphate in the cytosol. Argininosuccinate Synthase (EC 6.3.4.5), encoded by 714359.3.4570_23.peg.
- L-aspartate + ATP + L-glutamine + H2O -> AMP + L-asparagine + L-glutamate + H+ + Diphosphate in the cytosol. Asparagine Synthase (Glutamine-Hydrolysing) (EC 6.3.5.4), encoded by 714359.3.1092_14.peg or 714359.3.1665_11.peg or 714359.3.2111_12.peg.
- L-asparagine + H2O -> L-aspartate + Ammonium in the cytosol. L-Asparagine Amidohydrolase / Cyanoamino Acid Metabolism / Nitrogen Metabolism Ec:3.5.1.1 Ec:3.5.1.38, encoded by 714359.3.1429_15.peg or 714359.3.3020_16.peg.
- L-aspartate + ATP + Ammonium -> AMP + L-asparagine + H+ + Diphosphate in the cytosol. asparagine synthetase (EC 6.3.1.1), encoded by 714359.3.1719.peg.
- L-aspartate -> Fumarate + Ammonium in the cytosol. L-aspartase (EC 4.3.1.1), encoded by BMB171_RS03155 or BMB171_RS08945 or BMB171_RS15370.
- 2-Oxoglutarate + L-aspartate <-> L-glutamate + Oxaloacetate in the cytosol. Aspartate Transaminase (EC 2.6.1.1), encoded by 714359.3.1479.peg or 714359.3.1888.peg or 714359.3.2444.peg or 714359.3.2470.peg or 714359.3.2577.peg or 714359.3.2961.peg or 714359.3.4833.peg.